Metabolic pathways - Rufibacter sp. DG15C (part 1 of 6)
KEGG pathway rud01100
Organism: Rufibacter sp. DG15C (Prokaryotes > Bacteria > Bacteroidota > Rufibacter)
Projected from a reference pathway through KEGG orthologs, so not all of it need apply to this organism.
Class: Pathway map

[Fatty acid biosynthesis, elongation (module M00083, complete in this genome)]
1) Acetyl-[acyl-carrier protein] + Malonyl-[acyl-carrier protein] <=> Acetoacetyl-[acp]. Acetyl-[acyl-carrier protein] + Malonyl-[acyl-carrier protein] <=> Acetoacetyl-[acp] + CO2 + Acyl-carrier protein (R04355, EC 2.3.1.179). Catalysed by 3-oxoacyl-[acyl-carrier-protein] synthase II: TH61_11270.
2) Acetoacetyl-[acp] <=> (3R)-3-Hydroxybutanoyl-[acyl-carrier protein]. (3R)-3-Hydroxybutanoyl-[acyl-carrier protein] + NADP+ <=> Acetoacetyl-[acp] + NADPH + H+ (R04533, EC 1.1.1.100). Catalysed by 3-oxoacyl-[acyl-carrier protein] reductase: TH61_07820, TH61_11885.
3) (3R)-3-Hydroxybutanoyl-[acyl-carrier protein] <=> But-2-enoyl-[acyl-carrier protein]. (3R)-3-Hydroxybutanoyl-[acyl-carrier protein] <=> But-2-enoyl-[acyl-carrier protein] + H2O (R04428, EC 4.2.1.59). Catalysed by UDP-3-O-[3-hydroxymyristoyl] N-acetylglucosamine deacetylase / 3-hydroxyacyl-[acyl-carrier-protein] dehydratase: TH61_10490.
4) But-2-enoyl-[acyl-carrier protein] <=> Butyryl-[acp]. Butyryl-[acp] + NAD+ <=> But-2-enoyl-[acyl-carrier protein] + NADH + H+ (R04429, EC 1.3.1.9). Catalysed by enoyl-[acyl-carrier protein] reductase I: TH61_01800; enoyl-[acyl-carrier protein] reductase II: TH61_06180. Alternatively: Butyryl-[acp] + NADP+ <=> But-2-enoyl-[acyl-carrier protein] + NADPH + H+ (R04430, EC 1.3.1.10). Catalysed by enoyl-[acyl-carrier protein] reductase I: TH61_01800.
5) Butyryl-[acp] + Malonyl-[acyl-carrier protein] <=> 3-Oxohexanoyl-[acp]. Butyryl-[acp] + Malonyl-[acyl-carrier protein] <=> 3-Oxohexanoyl-[acp] + CO2 + Acyl-carrier protein (R04952, EC 2.3.1.179). Catalysed by 3-oxoacyl-[acyl-carrier-protein] synthase II: TH61_11270.
6) 3-Oxohexanoyl-[acp] <=> (3R)-3-Hydroxyhexanoyl-[acyl-carrier protein]. (3R)-3-Hydroxyhexanoyl-[acyl-carrier protein] + NADP+ <=> 3-Oxohexanoyl-[acp] + NADPH + H+ (R04953, EC 1.1.1.100). Catalysed by 3-oxoacyl-[acyl-carrier protein] reductase: TH61_07820, TH61_11885.
7) (3R)-3-Hydroxyhexanoyl-[acyl-carrier protein] <=> trans-Hex-2-enoyl-[acp]. (3R)-3-Hydroxyhexanoyl-[acyl-carrier protein] <=> trans-Hex-2-enoyl-[acp] + H2O (R04954, EC 4.2.1.59). Catalysed by UDP-3-O-[3-hydroxymyristoyl] N-acetylglucosamine deacetylase / 3-hydroxyacyl-[acyl-carrier-protein] dehydratase: TH61_10490.
8) trans-Hex-2-enoyl-[acp] <=> Hexanoyl-[acp]. Hexanoyl-[acp] + NAD+ <=> trans-Hex-2-enoyl-[acp] + NADH + H+ (R04955, EC 1.3.1.9). Catalysed by enoyl-[acyl-carrier protein] reductase I: TH61_01800; enoyl-[acyl-carrier protein] reductase II: TH61_06180. Alternatively: Hexanoyl-[acp] + NADP+ <=> trans-Hex-2-enoyl-[acp] + NADPH + H+ (R04956, EC 1.3.1.10). Catalysed by enoyl-[acyl-carrier protein] reductase I: TH61_01800.
9) Hexanoyl-[acp] + Malonyl-[acyl-carrier protein] <=> 3-Oxooctanoyl-[acp]. Hexanoyl-[acp] + Malonyl-[acyl-carrier protein] <=> 3-Oxooctanoyl-[acp] + CO2 + Acyl-carrier protein (R04957, EC 2.3.1.179). Catalysed by 3-oxoacyl-[acyl-carrier-protein] synthase II: TH61_11270.
10) 3-Oxooctanoyl-[acp] <=> (3R)-3-Hydroxyoctanoyl-[acyl-carrier protein]. (3R)-3-Hydroxyoctanoyl-[acyl-carrier protein] + NADP+ <=> 3-Oxooctanoyl-[acp] + NADPH + H+ (R04536, EC 1.1.1.100). Catalysed by 3-oxoacyl-[acyl-carrier protein] reductase: TH61_07820, TH61_11885.
11) (3R)-3-Hydroxyoctanoyl-[acyl-carrier protein] <=> trans-Oct-2-enoyl-[acp]. (3R)-3-Hydroxyoctanoyl-[acyl-carrier protein] <=> trans-Oct-2-enoyl-[acp] + H2O (R04537, EC 4.2.1.59). Catalysed by UDP-3-O-[3-hydroxymyristoyl] N-acetylglucosamine deacetylase / 3-hydroxyacyl-[acyl-carrier-protein] dehydratase: TH61_10490.
12) trans-Oct-2-enoyl-[acp] <=> Octanoyl-[acp]. Octanoyl-[acp] + NAD+ <=> trans-Oct-2-enoyl-[acp] + NADH + H+ (R04958, EC 1.3.1.9). Catalysed by enoyl-[acyl-carrier protein] reductase I: TH61_01800; enoyl-[acyl-carrier protein] reductase II: TH61_06180. Alternatively: Octanoyl-[acp] + NADP+ <=> trans-Oct-2-enoyl-[acp] + NADPH + H+ (R04959, EC 1.3.1.10). Catalysed by enoyl-[acyl-carrier protein] reductase I: TH61_01800.
13) Octanoyl-[acp] + Malonyl-[acyl-carrier protein] <=> 3-Oxodecanoyl-[acp]. Octanoyl-[acp] + Malonyl-[acyl-carrier protein] <=> 3-Oxodecanoyl-[acp] + CO2 + Acyl-carrier protein (R04960, EC 2.3.1.179). Catalysed by 3-oxoacyl-[acyl-carrier-protein] synthase II: TH61_11270.
14) 3-Oxodecanoyl-[acp] <=> (3R)-3-Hydroxydecanoyl-[acyl-carrier protein]. (3R)-3-Hydroxydecanoyl-[acyl-carrier protein] + NADP+ <=> 3-Oxodecanoyl-[acp] + NADPH (R04534, EC 1.1.1.100). Catalysed by 3-oxoacyl-[acyl-carrier protein] reductase: TH61_07820, TH61_11885.
15) (3R)-3-Hydroxydecanoyl-[acyl-carrier protein] <=> trans-Dec-2-enoyl-[acp]. (3R)-3-Hydroxydecanoyl-[acyl-carrier protein] <=> trans-Dec-2-enoyl-[acp] + H2O (R04535, EC 4.2.1.59). Catalysed by UDP-3-O-[3-hydroxymyristoyl] N-acetylglucosamine deacetylase / 3-hydroxyacyl-[acyl-carrier-protein] dehydratase: TH61_10490.
16) trans-Dec-2-enoyl-[acp] <=> Decanoyl-[acp]. Decanoyl-[acp] + NAD+ <=> trans-Dec-2-enoyl-[acp] + NADH + H+ (R04961, EC 1.3.1.9). Catalysed by enoyl-[acyl-carrier protein] reductase I: TH61_01800; enoyl-[acyl-carrier protein] reductase II: TH61_06180. Alternatively: Decanoyl-[acp] + NADP+ <=> trans-Dec-2-enoyl-[acp] + NADPH + H+ (R04962, EC 1.3.1.10). Catalysed by enoyl-[acyl-carrier protein] reductase I: TH61_01800.
17) Decanoyl-[acp] + Malonyl-[acyl-carrier protein] <=> 3-Oxododecanoyl-[acp]. Decanoyl-[acp] + Malonyl-[acyl-carrier protein] <=> 3-Oxododecanoyl-[acp] + CO2 + Acyl-carrier protein (R04963, EC 2.3.1.179). Catalysed by 3-oxoacyl-[acyl-carrier-protein] synthase II: TH61_11270.
18) 3-Oxododecanoyl-[acp] <=> (3R)-3-Hydroxydodecanoyl-[acyl-carrier protein]. (3R)-3-Hydroxydodecanoyl-[acyl-carrier protein] + NADP+ <=> 3-Oxododecanoyl-[acp] + NADPH + H+ (R04964, EC 1.1.1.100). Catalysed by 3-oxoacyl-[acyl-carrier protein] reductase: TH61_07820, TH61_11885.
19) (3R)-3-Hydroxydodecanoyl-[acyl-carrier protein] <=> trans-Dodec-2-enoyl-[acp]. (3R)-3-Hydroxydodecanoyl-[acyl-carrier protein] <=> trans-Dodec-2-enoyl-[acp] + H2O (R04965, EC 4.2.1.59). Catalysed by UDP-3-O-[3-hydroxymyristoyl] N-acetylglucosamine deacetylase / 3-hydroxyacyl-[acyl-carrier-protein] dehydratase: TH61_10490.
20) trans-Dodec-2-enoyl-[acp] <=> Dodecanoyl-[acyl-carrier protein]. Dodecanoyl-[acyl-carrier protein] + NAD+ <=> trans-Dodec-2-enoyl-[acp] + NADH + H+ (R04724, EC 1.3.1.9). Catalysed by enoyl-[acyl-carrier protein] reductase I: TH61_01800; enoyl-[acyl-carrier protein] reductase II: TH61_06180. Alternatively: Dodecanoyl-[acyl-carrier protein] + NADP+ <=> trans-Dodec-2-enoyl-[acp] + NADPH + H+ (R04725, EC 1.3.1.10). Catalysed by enoyl-[acyl-carrier protein] reductase I: TH61_01800.
21) Dodecanoyl-[acyl-carrier protein] + Malonyl-[acyl-carrier protein] <=> 3-Oxotetradecanoyl-[acp]. Dodecanoyl-[acyl-carrier protein] + Malonyl-[acyl-carrier protein] <=> 3-Oxotetradecanoyl-[acp] + CO2 + Acyl-carrier protein (R04726, EC 2.3.1.179). Catalysed by 3-oxoacyl-[acyl-carrier-protein] synthase II: TH61_11270.
22) 3-Oxotetradecanoyl-[acp] <=> (3R)-3-Hydroxytetradecanoyl-[acyl-carrier protein]. (3R)-3-Hydroxytetradecanoyl-[acyl-carrier protein] + NADP+ <=> 3-Oxotetradecanoyl-[acp] + NADPH + H+ (R04566, EC 1.1.1.100). Catalysed by 3-oxoacyl-[acyl-carrier protein] reductase: TH61_07820, TH61_11885.
23) (3R)-3-Hydroxytetradecanoyl-[acyl-carrier protein] <=> trans-Tetradec-2-enoyl-[acp]. (3R)-3-Hydroxytetradecanoyl-[acyl-carrier protein] <=> trans-Tetradec-2-enoyl-[acp] + H2O (R04568, EC 4.2.1.59). Catalysed by UDP-3-O-[3-hydroxymyristoyl] N-acetylglucosamine deacetylase / 3-hydroxyacyl-[acyl-carrier-protein] dehydratase: TH61_10490.
24) trans-Tetradec-2-enoyl-[acp] <=> Tetradecanoyl-[acp]. Tetradecanoyl-[acp] + NAD+ <=> trans-Tetradec-2-enoyl-[acp] + NADH + H+ (R04966, EC 1.3.1.9). Catalysed by enoyl-[acyl-carrier protein] reductase I: TH61_01800; enoyl-[acyl-carrier protein] reductase II: TH61_06180. Alternatively: Tetradecanoyl-[acp] + NADP+ <=> trans-Tetradec-2-enoyl-[acp] + NADPH + H+ (R04967, EC 1.3.1.10). Catalysed by enoyl-[acyl-carrier protein] reductase I: TH61_01800.
25) Tetradecanoyl-[acp] + Malonyl-[acyl-carrier protein] <=> 3-Oxohexadecanoyl-[acp]. Tetradecanoyl-[acp] + Malonyl-[acyl-carrier protein] <=> 3-Oxohexadecanoyl-[acp] + CO2 + Acyl-carrier protein (R04968, EC 2.3.1.179). Catalysed by 3-oxoacyl-[acyl-carrier-protein] synthase II: TH61_11270.
26) 3-Oxohexadecanoyl-[acp] <=> (3R)-3-Hydroxypalmitoyl-[acyl-carrier protein]. (3R)-3-Hydroxypalmitoyl-[acyl-carrier protein] + NADP+ <=> 3-Oxohexadecanoyl-[acp] + NADPH + H+ (R04543, EC 1.1.1.100). Catalysed by 3-oxoacyl-[acyl-carrier protein] reductase: TH61_07820, TH61_11885.
27) (3R)-3-Hydroxypalmitoyl-[acyl-carrier protein] <=> trans-Hexadec-2-enoyl-[acp]. (3R)-3-Hydroxypalmitoyl-[acyl-carrier protein] <=> trans-Hexadec-2-enoyl-[acp] + H2O (R04544, EC 4.2.1.59). Catalysed by UDP-3-O-[3-hydroxymyristoyl] N-acetylglucosamine deacetylase / 3-hydroxyacyl-[acyl-carrier-protein] dehydratase: TH61_10490.
28) trans-Hexadec-2-enoyl-[acp] <=> Hexadecanoyl-[acp]. Hexadecanoyl-[acp] + NAD+ <=> trans-Hexadec-2-enoyl-[acp] + NADH + H+ (R04969, EC 1.3.1.9). Catalysed by enoyl-[acyl-carrier protein] reductase I: TH61_01800; enoyl-[acyl-carrier protein] reductase II: TH61_06180. Alternatively: Hexadecanoyl-[acp] + NADP+ <=> trans-Hexadec-2-enoyl-[acp] + NADPH + H+ (R04970, EC 1.3.1.10). Catalysed by enoyl-[acyl-carrier protein] reductase I: TH61_01800.

[Citrate cycle (TCA cycle, Krebs cycle) (module M00009, complete in this genome)]
1) Acetyl-CoA + Oxaloacetate <=> Citrate. Citrate + CoA <=> Acetyl-CoA + H2O + Oxaloacetate (R00351, EC 2.3.3.1). Catalysed by citrate synthase: gltA (TH61_15585).
2) Citrate <=> Isocitrate. Citrate <=> cis-Aconitate + H2O (R01325, EC 4.2.1.3). Catalysed by aconitate hydratase: TH61_17660. Then: Isocitrate <=> cis-Aconitate + H2O (R01900, EC 4.2.1.3). Catalysed by aconitate hydratase: TH61_17660. Alternatively: Citrate <=> Isocitrate (R01324, EC 4.2.1.3). Catalysed by aconitate hydratase: TH61_17660.
3) Isocitrate <=> 2-Oxoglutarate. Isocitrate + NADP+ <=> Oxalosuccinate + NADPH + H+ (R01899, EC 1.1.1.42). Catalysed by isocitrate dehydrogenase: TH61_03570. Then: Oxalosuccinate <=> 2-Oxoglutarate + CO2 (R00268, EC 1.1.1.42). Catalysed by isocitrate dehydrogenase: TH61_03570. Alternatively: Isocitrate + NADP+ <=> 2-Oxoglutarate + CO2 + NADPH + H+ (R00267, EC 1.1.1.42). Catalysed by isocitrate dehydrogenase: TH61_03570. Alternatively: Isocitrate + NAD+ <=> 2-Oxoglutarate + CO2 + NADH + H+ (R00709, EC 1.1.1.41). Catalysed by isocitrate dehydrogenase (NAD+): TH61_07095.
4) 2-Oxoglutarate + Enzyme N6-(lipoyl)lysine => [Dihydrolipoyllysine-residue succinyltransferase] S-succinyldihydrolipoyllysine. 2-Oxoglutarate + Thiamin diphosphate <=> 3-Carboxy-1-hydroxypropyl-ThPP + CO2 (R00621, EC 1.2.4.2). Catalysed by 2-oxoglutarate dehydrogenase E1 component: TH61_04520. Then: 3-Carboxy-1-hydroxypropyl-ThPP + Enzyme N6-(lipoyl)lysine <=> [Dihydrolipoyllysine-residue succinyltransferase] S-succinyldihydrolipoyllysine + Thiamin diphosphate (R03316, EC 1.2.4.2). Catalysed by 2-oxoglutarate dehydrogenase E1 component: TH61_04520. Alternatively: 2-Oxoglutarate + Enzyme N6-(lipoyl)lysine <=> [Dihydrolipoyllysine-residue succinyltransferase] S-succinyldihydrolipoyllysine + CO2 (R01700, EC 1.2.4.2). Catalysed by 2-oxoglutarate dehydrogenase E1 component: TH61_04520.
5) [Dihydrolipoyllysine-residue succinyltransferase] S-succinyldihydrolipoyllysine => Succinyl-CoA + Enzyme N6-(dihydrolipoyl)lysine. Succinyl-CoA + Enzyme N6-(dihydrolipoyl)lysine <=> CoA + [Dihydrolipoyllysine-residue succinyltransferase] S-succinyldihydrolipoyllysine (R02570, EC 2.3.1.61). Catalysed by 2-oxoglutarate dehydrogenase E2 component (dihydrolipoamide succinyltransferase): TH61_04515, TH61_10460.
6) Enzyme N6-(dihydrolipoyl)lysine <=> Enzyme N6-(lipoyl)lysine. Enzyme N6-(dihydrolipoyl)lysine + NAD+ <=> Enzyme N6-(lipoyl)lysine + NADH + H+ (R07618, EC 1.8.1.4). Catalysed by dihydrolipoyl dehydrogenase: TH61_04510, TH61_05465, TH61_11930.
7) Succinyl-CoA <=> Succinate. ATP + Succinate + CoA <=> ADP + Orthophosphate + Succinyl-CoA (R00405, EC 6.2.1.5). Catalysed by succinyl-CoA synthetase alpha subunit: TH61_03380; succinyl-CoA synthetase beta subunit: sucC (TH61_17545).
8) Succinate <=> Fumarate. Quinone + Succinate <=> Hydroquinone + Fumarate (R02164, EC 1.3.5.1). Catalysed by succinate dehydrogenase flavoprotein subunit: sdhA (TH61_17725); succinate dehydrogenase iron-sulfur subunit: TH61_17730; succinate dehydrogenase cytochrome b subunit: TH61_17720.
9) Fumarate <=> (S)-Malate. (S)-Malate <=> Fumarate + H2O (R01082, EC 4.2.1.2). Catalysed by fumarate hydratase, class II: fumC (TH61_06310).
10) (S)-Malate <=> Oxaloacetate. (S)-Malate + NAD+ <=> Oxaloacetate + NADH + H+ (R00342, EC 1.1.1.37). Catalysed by malate dehydrogenase: TH61_01850. Alternatively: (S)-Malate + Quinone <=> Oxaloacetate + Hydroquinone (R00361, EC 1.1.5.4). Catalysed by malate dehydrogenase (quinone): TH61_14235.

[Tetrahydrofolate biosynthesis, GTP => THF (module M00126, complete in this genome)]
1) GTP <=> Formamidopyrimidine nucleoside triphosphate. GTP + H2O <=> Formamidopyrimidine nucleoside triphosphate (R00428, EC 3.5.4.16). Catalysed by GTP cyclohydrolase IA: TH61_10220.
2) Formamidopyrimidine nucleoside triphosphate <=> 2,5-Diaminopyrimidine nucleoside triphosphate. Formamidopyrimidine nucleoside triphosphate + H2O <=> 2,5-Diaminopyrimidine nucleoside triphosphate + Formate (R05046, EC 3.5.4.16). Catalysed by GTP cyclohydrolase IA: TH61_10220.
3) 2,5-Diaminopyrimidine nucleoside triphosphate <=> 2,5-Diamino-6-(5'-triphosphoryl-3',4'-trihydroxy-2'-oxopentyl)-amino-4-oxopyrimidine (R05048, EC 3.5.4.16). Catalysed by GTP cyclohydrolase IA: TH61_10220.
4) 2,5-Diamino-6-(5'-triphosphoryl-3',4'-trihydroxy-2'-oxopentyl)-amino-4-oxopyrimidine <=> 7,8-Dihydroneopterin 3'-triphosphate. 7,8-Dihydroneopterin 3'-triphosphate + H2O <=> 2,5-Diamino-6-(5'-triphosphoryl-3',4'-trihydroxy-2'-oxopentyl)-amino-4-oxopyrimidine (R04639, EC 3.5.4.16). Catalysed by GTP cyclohydrolase IA: TH61_10220.
5) 7,8-Dihydroneopterin 3'-triphosphate <=> Dihydroneopterin phosphate. Reaction R04638. No gene is listed for this step.
6) Dihydroneopterin phosphate <=> 7,8-Dihydroneopterin. Reaction R04621. No gene is listed for this step.
* Alternative to steps 5-6: 7,8-Dihydroneopterin 3'-triphosphate <=> 7,8-Dihydroneopterin. 7,8-Dihydroneopterin 3'-triphosphate + 3 H2O <=> 7,8-Dihydroneopterin + 3 Orthophosphate (R04620, EC 3.1.3.1). Catalysed by alkaline phosphatase D: TH61_06910.
7) 7,8-Dihydroneopterin <=> 6-(Hydroxymethyl)-7,8-dihydropterin. 7,8-Dihydroneopterin <=> Glycolaldehyde + 6-(Hydroxymethyl)-7,8-dihydropterin (R03504, EC 4.1.2.25). Catalysed by 7,8-dihydroneopterin aldolase/epimerase/oxygenase: TH61_10365.
8) 6-(Hydroxymethyl)-7,8-dihydropterin <=> 6-Hydroxymethyl-7,8-dihydropterin diphosphate. ATP + 6-(Hydroxymethyl)-7,8-dihydropterin <=> AMP + 6-Hydroxymethyl-7,8-dihydropterin diphosphate (R03503, EC 2.7.6.3). Catalysed by 2-amino-4-hydroxy-6-hydroxymethyldihydropteridine diphosphokinase: TH61_17700.
9) From the product of step 7: 6-(Hydroxymethyl)-7,8-dihydropterin <=> Dihydropteroate. 6-(Hydroxymethyl)-7,8-dihydropterin + 4-Aminobenzoate <=> Dihydropteroate + H2O (R03066, EC 2.5.1.15). Catalysed by dihydropteroate synthase: TH61_08365.
10) From the product of step 8: 6-Hydroxymethyl-7,8-dihydropterin diphosphate <=> Dihydropteroate. 6-Hydroxymethyl-7,8-dihydropterin diphosphate + 4-Aminobenzoate <=> Diphosphate + Dihydropteroate (R03067, EC 2.5.1.15). Catalysed by dihydropteroate synthase: TH61_08365.
11) Dihydropteroate <=> Dihydrofolate. ATP + Dihydropteroate + L-Glutamate <=> ADP + Orthophosphate + Dihydrofolate (R02237, EC 6.3.2.12, 6.3.2.17). Catalysed by dihydrofolate synthase / folylpolyglutamate synthase: TH61_14755.
12) Dihydrofolate <=> Tetrahydrofolate. Tetrahydrofolate + NAD+ <=> Dihydrofolate + NADH + H+ (R00936, EC 1.5.1.3). Catalysed by dihydrofolate reductase: TH61_00705. Alternatively: Tetrahydrofolate + NADP+ <=> Dihydrofolate + NADPH + H+ (R00939, EC 1.5.1.3). Catalysed by dihydrofolate reductase: TH61_00705.

[Heme biosynthesis, plants and bacteria, glutamate => heme (module M00121, complete in this genome)]
1) L-Glutamate <=> L-Glutamyl-tRNA(Glu). tRNA(Glu) + L-Glutamate + ATP <=> L-Glutamyl-tRNA(Glu) + Diphosphate + AMP (R05578, EC 6.1.1.17). Catalysed by glutamyl-tRNA synthetase: TH61_06700.
2) L-Glutamyl-tRNA(Glu) <=> (S)-4-Amino-5-oxopentanoate. L-Glutamyl-tRNA(Glu) + NADPH + H+ <=> (S)-4-Amino-5-oxopentanoate + tRNA(Glu) + NADP+ (R04109, EC 1.2.1.70). Catalysed by glutamyl-tRNA reductase: TH61_00450, TH61_07210.
3) (S)-4-Amino-5-oxopentanoate <=> 5-Aminolevulinate. 5-Aminolevulinate <=> (S)-4-Amino-5-oxopentanoate (R02272, EC 5.4.3.8). Catalysed by glutamate-1-semialdehyde 2,1-aminomutase: TH61_13560.
4) 5-Aminolevulinate <=> Porphobilinogen. 2 5-Aminolevulinate <=> Porphobilinogen + 2 H2O (R00036, EC 4.2.1.24). Catalysed by porphobilinogen synthase: TH61_08225.
5) Porphobilinogen <=> Hydroxymethylbilane. 4 Porphobilinogen + H2O <=> Hydroxymethylbilane + 4 Ammonia (R00084, EC 2.5.1.61). Catalysed by hydroxymethylbilane synthase: TH61_11070.
6) Hydroxymethylbilane <=> Uroporphyrinogen III. Hydroxymethylbilane <=> Uroporphyrinogen III + H2O (R03165, EC 4.2.1.75). Catalysed by uroporphyrinogen-III synthase: TH61_04920.
7) Uroporphyrinogen III <=> Coproporphyrinogen III. Uroporphyrinogen III <=> Coproporphyrinogen III + 4 CO2 (R03197, EC 4.1.1.37). Catalysed by uroporphyrinogen decarboxylase: hemE (TH61_11820).
8) Coproporphyrinogen III <=> Protoporphyrinogen IX. Coproporphyrinogen III + Oxygen <=> Protoporphyrinogen IX + 2 CO2 + 2 H2O (R03220, EC 1.3.3.3). Catalysed by coproporphyrinogen III oxidase: TH61_15035. Alternatively: Coproporphyrinogen III + 2 S-Adenosyl-L-methionine <=> Protoporphyrinogen IX + 2 CO2 + 2 L-Methionine + 2 5'-Deoxyadenosine (R06895, EC 1.3.98.3). Catalysed by oxygen-independent coproporphyrinogen III oxidase: TH61_08195.
9) Protoporphyrinogen IX <=> Protoporphyrin. Protoporphyrinogen IX + 3 Oxygen <=> Protoporphyrin + 3 Hydrogen peroxide (R03222, EC 1.3.3.4). Catalysed by protoporphyrinogen/coproporphyrinogen III oxidase: TH61_01055. Alternatively: Protoporphyrinogen IX + 3 Acceptor <=> Protoporphyrin + 3 Reduced acceptor (R12605, EC 1.3.99.-). Catalysed by protoporphyrinogen IX oxidase: TH61_08200.
10) Protoporphyrin <=> Heme. Protoporphyrin + Fe2+ <=> Heme + 2 H+ (R00310, EC 4.98.1.1). Catalysed by protoporphyrin/coproporphyrin ferrochelatase: TH61_04480.

[De novo purine biosynthesis, PRPP + glutamine => IMP (module M00048, complete in this genome)]
1) 5-Phospho-alpha-D-ribose 1-diphosphate + L-Glutamine <=> 5-Phosphoribosylamine. 5-Phosphoribosylamine + Diphosphate + L-Glutamate <=> L-Glutamine + 5-Phospho-alpha-D-ribose 1-diphosphate + H2O (R01072, EC 2.4.2.14). Catalysed by amidophosphoribosyltransferase: TH61_11980.
2) 5-Phosphoribosylamine <=> 5'-Phosphoribosylglycinamide. ATP + 5-Phosphoribosylamine + Glycine <=> ADP + Orthophosphate + 5'-Phosphoribosylglycinamide (R04144, EC 6.3.4.13). Catalysed by phosphoribosylamine---glycine ligase: TH61_11235.
3) 5'-Phosphoribosylglycinamide <=> 5'-Phosphoribosyl-N-formylglycinamide. 10-Formyltetrahydrofolate + 5'-Phosphoribosylglycinamide <=> Tetrahydrofolate + 5'-Phosphoribosyl-N-formylglycinamide (R04325, EC 2.1.2.2). Catalysed by phosphoribosylglycinamide formyltransferase 1: TH61_03165.
4) 5'-Phosphoribosyl-N-formylglycinamide <=> 2-(Formamido)-N1-(5'-phosphoribosyl)acetamidine. ATP + 5'-Phosphoribosyl-N-formylglycinamide + L-Glutamine + H2O <=> ADP + Orthophosphate + 2-(Formamido)-N1-(5'-phosphoribosyl)acetamidine + L-Glutamate (R04463, EC 6.3.5.3). Catalysed by phosphoribosylformylglycinamidine synthase subunit PurS: TH61_03965; phosphoribosylformylglycinamidine synthase subunit PurQ / glutaminase: TH61_03940; phosphoribosylformylglycinamidine synthase subunit PurL: TH61_02945.
5) 2-(Formamido)-N1-(5'-phosphoribosyl)acetamidine <=> Aminoimidazole ribotide. ATP + 2-(Formamido)-N1-(5'-phosphoribosyl)acetamidine <=> ADP + Orthophosphate + Aminoimidazole ribotide (R04208, EC 6.3.3.1). Catalysed by phosphoribosylformylglycinamidine cyclo-ligase: TH61_06860.
6) Aminoimidazole ribotide <=> 5-Carboxyamino-1-(5-phospho-D-ribosyl)imidazole. ATP + Aminoimidazole ribotide + HCO3- <=> ADP + Orthophosphate + 5-Carboxyamino-1-(5-phospho-D-ribosyl)imidazole (R07404, EC 6.3.4.18). Catalysed by 5-(carboxyamino)imidazole ribonucleotide synthase: TH61_11835.
7) 5-Carboxyamino-1-(5-phospho-D-ribosyl)imidazole <=> 1-(5-Phospho-D-ribosyl)-5-amino-4-imidazolecarboxylate (R07405, EC 5.4.99.18). Catalysed by 5-(carboxyamino)imidazole ribonucleotide mutase: TH61_11840.
8) 1-(5-Phospho-D-ribosyl)-5-amino-4-imidazolecarboxylate <=> 1-(5'-Phosphoribosyl)-5-amino-4-(N-succinocarboxamide)-imidazole. ATP + 1-(5-Phospho-D-ribosyl)-5-amino-4-imidazolecarboxylate + L-Aspartate <=> ADP + Orthophosphate + 1-(5'-Phosphoribosyl)-5-amino-4-(N-succinocarboxamide)-imidazole (R04591, EC 6.3.2.6). Catalysed by phosphoribosylaminoimidazole-succinocarboxamide synthase: TH61_16715.
9) 1-(5'-Phosphoribosyl)-5-amino-4-(N-succinocarboxamide)-imidazole <=> 1-(5'-Phosphoribosyl)-5-amino-4-imidazolecarboxamide. 1-(5'-Phosphoribosyl)-5-amino-4-(N-succinocarboxamide)-imidazole <=> Fumarate + 1-(5'-Phosphoribosyl)-5-amino-4-imidazolecarboxamide (R04559, EC 4.3.2.2). Catalysed by adenylosuccinate lyase: TH61_01075.
10) 1-(5'-Phosphoribosyl)-5-amino-4-imidazolecarboxamide <=> 1-(5'-Phosphoribosyl)-5-formamido-4-imidazolecarboxamide. 10-Formyltetrahydrofolate + 1-(5'-Phosphoribosyl)-5-amino-4-imidazolecarboxamide <=> Tetrahydrofolate + 1-(5'-Phosphoribosyl)-5-formamido-4-imidazolecarboxamide (R04560, EC 2.1.2.3). Catalysed by phosphoribosylaminoimidazolecarboxamide formyltransferase / IMP cyclohydrolase: TH61_03160.
11) 1-(5'-Phosphoribosyl)-5-formamido-4-imidazolecarboxamide <=> IMP. IMP + H2O <=> 1-(5'-Phosphoribosyl)-5-formamido-4-imidazolecarboxamide (R01127, EC 3.5.4.10). Catalysed by phosphoribosylaminoimidazolecarboxamide formyltransferase / IMP cyclohydrolase: TH61_03160.

[Histidine biosynthesis, PRPP => histidine (module M00026, complete in this genome)]
1) 5-Phospho-alpha-D-ribose 1-diphosphate <=> 1-(5-Phospho-D-ribosyl)-ATP. 1-(5-Phospho-D-ribosyl)-ATP + Diphosphate <=> ATP + 5-Phospho-alpha-D-ribose 1-diphosphate (R01071, EC 2.4.2.17). Catalysed by ATP phosphoribosyltransferase: TH61_14795.
2) 1-(5-Phospho-D-ribosyl)-ATP <=> Phosphoribosyl-AMP. 1-(5-Phospho-D-ribosyl)-ATP + H2O <=> Phosphoribosyl-AMP + Diphosphate (R04035, EC 3.6.1.31). Catalysed by phosphoribosyl-AMP cyclohydrolase / phosphoribosyl-ATP pyrophosphohydrolase: TH61_14830.
3) Phosphoribosyl-AMP <=> 5-(5-Phospho-D-ribosylaminoformimino)-1-(5-phosphoribosyl)-imidazole-4-carboxamide. Phosphoribosyl-AMP + H2O <=> 5-(5-Phospho-D-ribosylaminoformimino)-1-(5-phosphoribosyl)-imidazole-4-carboxamide (R04037, EC 3.5.4.19). Catalysed by phosphoribosyl-AMP cyclohydrolase / phosphoribosyl-ATP pyrophosphohydrolase: TH61_14830.
4) 5-(5-Phospho-D-ribosylaminoformimino)-1-(5-phosphoribosyl)-imidazole-4-carboxamide <=> N-(5'-Phospho-D-1'-ribulosylformimino)-5-amino-1-(5''-phospho-D-ribosyl)-4-imidazolecarboxamide (R04640, EC 5.3.1.16). Catalysed by phosphoribosylformimino-5-aminoimidazole carboxamide ribotide isomerase: TH61_14820.
5) N-(5'-Phospho-D-1'-ribulosylformimino)-5-amino-1-(5''-phospho-D-ribosyl)-4-imidazolecarboxamide <=> D-erythro-1-(Imidazol-4-yl)glycerol 3-phosphate. N-(5'-Phospho-D-1'-ribulosylformimino)-5-amino-1-(5''-phospho-D-ribosyl)-4-imidazolecarboxamide + L-Glutamine <=> D-erythro-1-(Imidazol-4-yl)glycerol 3-phosphate + 1-(5'-Phosphoribosyl)-5-amino-4-imidazolecarboxamide + L-Glutamate (R04558, EC 4.3.2.10). Catalysed by imidazole glycerol-phosphate synthase subunit HisF: TH61_14825; imidazole glycerol-phosphate synthase subunit HisH: hisH (TH61_14815).
6) D-erythro-1-(Imidazol-4-yl)glycerol 3-phosphate <=> 3-(Imidazol-4-yl)-2-oxopropyl phosphate. D-erythro-1-(Imidazol-4-yl)glycerol 3-phosphate <=> 3-(Imidazol-4-yl)-2-oxopropyl phosphate + H2O (R03457, EC 4.2.1.19). Catalysed by imidazoleglycerol-phosphate dehydratase / histidinol-phosphatase: TH61_14810.
7) 3-(Imidazol-4-yl)-2-oxopropyl phosphate <=> L-Histidinol phosphate. L-Histidinol phosphate + 2-Oxoglutarate <=> 3-(Imidazol-4-yl)-2-oxopropyl phosphate + L-Glutamate (R03243, EC 2.6.1.9). Catalysed by histidinol-phosphate aminotransferase: TH61_14805.
8) L-Histidinol phosphate <=> L-Histidinol. L-Histidinol phosphate + H2O <=> L-Histidinol + Orthophosphate (R03013, EC 3.1.3.15). Catalysed by imidazoleglycerol-phosphate dehydratase / histidinol-phosphatase: TH61_14810.
9) L-Histidinol <=> L-Histidinal. L-Histidinol + NAD+ <=> L-Histidinal + NADH + H+ (R03012, EC 1.1.1.23). Catalysed by histidinol dehydrogenase: TH61_14800.
10) L-Histidinal <=> L-Histidine. L-Histidinal + H2O + NAD+ <=> L-Histidine + NADH + H+ (R01163, EC 1.1.1.23). Catalysed by histidinol dehydrogenase: TH61_14800.

[Glycolysis (Embden-Meyerhof pathway), glucose => pyruvate (module M00001, complete in this genome)]
1) alpha-D-Glucose <=> alpha-D-Glucose 6-phosphate. ATP + alpha-D-Glucose <=> ADP + alpha-D-Glucose 6-phosphate (R01786, EC 2.7.1.2). Catalysed by glucokinase: TH61_16485.
2) alpha-D-Glucose 6-phosphate <=> D-Fructose 6-phosphate (R13199, EC 5.3.1.9). Catalysed by glucose-6-phosphate isomerase: pgi (TH61_10240).
3) D-Fructose 6-phosphate <=> D-Fructose 1,6-bisphosphate. ATP + D-Fructose 6-phosphate <=> ADP + D-Fructose 1,6-bisphosphate (R00756, EC 2.7.1.11). Catalysed by 6-phosphofructokinase 1: TH61_17065; 6-phosphofructokinase 2: TH61_05065.
4) D-Fructose 1,6-bisphosphate <=> Glycerone phosphate + D-Glyceraldehyde 3-phosphate (R01068, EC 4.1.2.13). Catalysed by fructose-bisphosphate aldolase, class II: TH61_06215; fructose-bisphosphate aldolase, class I: TH61_02705.
5) Glycerone phosphate <=> D-Glyceraldehyde 3-phosphate. D-Glyceraldehyde 3-phosphate <=> Glycerone phosphate (R01015, EC 5.3.1.1). Catalysed by triosephosphate isomerase (TIM): TH61_04235.
6) D-Glyceraldehyde 3-phosphate <=> 3-Phospho-D-glyceroyl phosphate. D-Glyceraldehyde 3-phosphate + Orthophosphate + NAD+ <=> 3-Phospho-D-glyceroyl phosphate + NADH + H+ (R01061, EC 1.2.1.12). Catalysed by glyceraldehyde 3-phosphate dehydrogenase (phosphorylating): TH61_13170.
7) 3-Phospho-D-glyceroyl phosphate <=> 3-Phospho-D-glycerate. ATP + 3-Phospho-D-glycerate <=> ADP + 3-Phospho-D-glyceroyl phosphate (R01512, EC 2.7.2.3). Catalysed by phosphoglycerate kinase: pgk (TH61_17520).
8) 3-Phospho-D-glycerate <=> 2-Phospho-D-glycerate. 2-Phospho-D-glycerate <=> 3-Phospho-D-glycerate (R01518, EC 5.4.2.11, 5.4.2.12). Catalysed by 2,3-bisphosphoglycerate-independent phosphoglycerate mutase: TH61_06035; 2,3-bisphosphoglycerate-dependent phosphoglycerate mutase: TH61_13385.
9) 2-Phospho-D-glycerate <=> Phosphoenolpyruvate. 2-Phospho-D-glycerate <=> Phosphoenolpyruvate + H2O (R00658, EC 4.2.1.11). Catalysed by enolase 1/2/3: eno (TH61_09730).
10) Phosphoenolpyruvate <=> Pyruvate. ATP + Pyruvate <=> ADP + Phosphoenolpyruvate (R00200, EC 2.7.1.40). Catalysed by pyruvate kinase: TH61_11255, TH61_15980.

[Deoxyribonucleotide biosynthesis, ADP/GDP/CDP/UDP => dATP/dGTP/dCTP/dUTP (module M00053, complete in this genome)]
1) ADP <=> dADP. dADP + Thioredoxin disulfide + H2O <=> Thioredoxin + ADP (R02017, EC 1.17.4.1). Catalysed by ribonucleoside-diphosphate reductase alpha chain: TH61_05670; ribonucleoside-diphosphate reductase beta chain: TH61_05665.
2) dADP <=> dATP. ATP + dADP <=> ADP + dATP (R01137, EC 2.7.4.6). Catalysed by nucleoside-diphosphate kinase: TH61_09045.
3) New starting compound: GDP <=> dGDP. dGDP + Thioredoxin disulfide + H2O <=> GDP + Thioredoxin (R02019, EC 1.17.4.1). Catalysed by ribonucleoside-diphosphate reductase alpha chain: TH61_05670; ribonucleoside-diphosphate reductase beta chain: TH61_05665.
4) dGDP <=> dGTP. ATP + dGDP <=> ADP + dGTP (R01857, EC 2.7.4.6). Catalysed by nucleoside-diphosphate kinase: TH61_09045.
5) New starting compound: CDP <=> dCDP. dCDP + Thioredoxin disulfide + H2O <=> Thioredoxin + CDP (R02024, EC 1.17.4.1). Catalysed by ribonucleoside-diphosphate reductase alpha chain: TH61_05670; ribonucleoside-diphosphate reductase beta chain: TH61_05665.
6) dCDP <=> dCTP. ATP + dCDP <=> ADP + dCTP (R02326, EC 2.7.4.6). Catalysed by nucleoside-diphosphate kinase: TH61_09045.
7) New starting compound: UDP <=> dUDP. dUDP + Thioredoxin disulfide + H2O <=> Thioredoxin + UDP (R02018, EC 1.17.4.1). Catalysed by ribonucleoside-diphosphate reductase alpha chain: TH61_05670; ribonucleoside-diphosphate reductase beta chain: TH61_05665.
8) dUDP <=> dUTP. ATP + dUDP <=> ADP + dUTP (R02331, EC 2.7.4.6). Catalysed by nucleoside-diphosphate kinase: TH61_09045.

[Gluconeogenesis, oxaloacetate => fructose-6P (module M00003, complete in this genome)]
1) Oxaloacetate <=> Phosphoenolpyruvate. ATP + Oxaloacetate <=> ADP + Phosphoenolpyruvate + CO2 (R00341, EC 4.1.1.49). Catalysed by phosphoenolpyruvate carboxykinase (ATP): TH61_15395.
2) Phosphoenolpyruvate <=> 2-Phospho-D-glycerate. Reaction R00658 (eno), as in step 9 of module M00001.
3) 2-Phospho-D-glycerate <=> 3-Phospho-D-glycerate. Reaction R01518 (TH61_06035, TH61_13385), as in step 8 of module M00001.
4) 3-Phospho-D-glycerate <=> 3-Phospho-D-glyceroyl phosphate. Reaction R01512 (pgk), as in step 7 of module M00001.
5) 3-Phospho-D-glyceroyl phosphate <=> D-Glyceraldehyde 3-phosphate. Reaction R01061 (TH61_13170), as in step 6 of module M00001.
6) D-Glyceraldehyde 3-phosphate <=> Glycerone phosphate. Reaction R01015 (TH61_04235), as in step 5 of module M00001.
7) Glycerone phosphate + D-Glyceraldehyde 3-phosphate <=> D-Fructose 1,6-bisphosphate. Reaction R01068 (TH61_06215, TH61_02705), as in step 4 of module M00001.
8) D-Fructose 1,6-bisphosphate <=> D-Fructose 6-phosphate. D-Fructose 1,6-bisphosphate + H2O <=> D-Fructose 6-phosphate + Orthophosphate (R00762, EC 3.1.3.11). Catalysed by fructose-1,6-bisphosphatase I: TH61_02230, TH61_16835.

[Lycopene biosynthesis, geranylgeranyl-PP => lycopene (module M00097, complete in this genome)]
1) Geranylgeranyl diphosphate <=> Prephytoene diphosphate. 2 Geranylgeranyl diphosphate <=> Diphosphate + Prephytoene diphosphate (R02065, EC 2.5.1.32). Catalysed by 15-cis-phytoene synthase: TH61_00080.
2) Prephytoene diphosphate <=> 15-cis-Phytoene. Prephytoene diphosphate <=> Diphosphate + 15-cis-Phytoene (R04218, EC 2.5.1.32). Catalysed by 15-cis-phytoene synthase: TH61_00080.
3) 15-cis-Phytoene <=> 15,9'-dicis-Phytofluene. Reaction R09653. No gene is listed for this step.
